Methane metabolism in Calothrix sp. PCC 7507
Subsystem of Path2Models BMID000000142188, a genome-scale metabolic model of Calothrix sp. PCC 7507. It holds 24 reactions and 36 genes.
The model assigns no subsystems; reactions are grouped by the KEGG pathway of their KEGG reaction, so a group may be only a fragment of its pathway. Arrows are two-way because the pipeline did not curate directions.

reaction | equation | compartment | EC | gene rule | PMID
MNXR2184_i: D-fructose-1,6-bisphosphate D-glyceraldehyde-3-phosphate-lyase (glycerone-phosphate-forming) | D-fructofuranose 1,6-bisphosphate(4-) ⇌ D-glyceraldehyde 3-phosphate + glycerone phosphate | intracellular | 4.1.2.13 | Cal7507_0397 or Cal7507_5192 | -
MNXR39683_i: D-Fructose-1,6-bisphosphate 1-phosphohydrolase | H2O + D-fructofuranose 1,6-bisphosphate(4-) ⇌ beta-D-fructofuranose 6-phosphate(2-) + phosphate | intracellular | 3.1.3.11 | Cal7507_1915 or Cal7507_4558 | -
MNXR39694_i: ATP:D-fructose-6-phosphate 1-phosphotransferase | H(+) + D-fructofuranose 1,6-bisphosphate(4-) + ADP ⇌ ATP + beta-D-fructofuranose 6-phosphate(2-) | intracellular | 2.7.1.11 | Cal7507_1915 or Cal7507_4558 | -
MNXR453_i: Acetate:CoA ligase (AMP-forming) | diphosphate(3-) + AMP + acetyl-CoA(4-) ⇌ CoA + acetate + ATP | intracellular | 6.2.1.1 | Cal7507_3161 | -
MNXR390_i: ATP:acetate phosphotransferase | acetyl phosphate(2-) + ADP ⇌ acetate + ATP | intracellular | 2.7.2.1, 2.7.2.15 | Cal7507_3125 | -
MNXR3464_i: (S)-malate:NAD+ oxidoreductase | H(+) + NADH(2-) + oxaloacetate ⇌ NAD(+) + (S)-malate | intracellular | 1.1.1.299, 1.1.1.37, 1.1.1.38 | Cal7507_2202 | -
MNXR4184_i: 3-Phospho-D-glycerate:NAD+ 2-oxidoreductase | H(+) + NADH(2-) + 3-phospho-hydroxypyruvate ⇌ 3-phospho-D-glycerate + NAD(+) | intracellular | 1.1.1.95 | Cal7507_3869 | -
MNXR4195_i: 2-Phospho-D-glycerate 2,3-phosphomutase | 3-phospho-D-glycerate ⇌ 2-phospho-D-glycerate | intracellular | 5.4.2.1, 5.4.2.4 | Cal7507_0960 or Cal7507_2314 or Cal7507_2535 or Cal7507_3482 | -
MNXR1898_i: 2-phospho-D-glycerate hydro-lyase (phosphoenolpyruvate-forming) | H2O + phosphoenolpyruvate ⇌ 2-phospho-D-glycerate | intracellular | 4.2.1.11 | Cal7507_2132 | -
MNXR2062_i: S-(hydroxymethyl)glutathione dehydrogenase | H(+) + NADH(2-) + S-formylglutathionate(1-) ⇌ S-(hydroxymethyl)glutathione(1-) + NAD(+) | intracellular | 1.-.-.-, 1.1.1.284 | Cal7507_2793 | -
MNXR640_i: methanol:NAD+ oxidoreductase | H(+) + NADH(2-) + formaldehyde ⇌ methanol + NAD(+) | intracellular | 1.1.1.244 | Cal7507_5503 | -
MNXR10335_i: Methanol:oxygen oxidereductase | hydrogen peroxide + formaldehyde ⇌ methanol + dioxygen | intracellular | 1.1.3.13 | Cal7507_5503 | -
MNXR14745_i: methanol:ferricytochrome-c oxidoreductase | 2 H(+) + 2 ferrocytochrome c + formaldehyde ⇌ methanol + 2 ferricytochrome c | intracellular | 1.1.2.7 | Cal7507_5503 | -
MNXR4381_i: phosphate:oxaloacetate carboxy-lyase (adding phosphate;phosphoenolpyruvate-forming) | H(+) + oxaloacetate + phosphate ⇌ CO(2) + H2O + phosphoenolpyruvate | intracellular | 4.1.1.31 | Cal7507_6141 | -
MNXR56605_i: pyruvate:ferredoxin 2-oxidoreductase (CoA-acetylating) | H(+) + CO(2) + reduced ferredoxin + acetyl-CoA(4-) ⇌ CoA + oxidized ferredoxin + pyruvate | intracellular | 1.2.7.-, 1.2.7.1 | Cal7507_0918 or Cal7507_4616 or Cal7507_5463 or Cal7507_5998 or Cal7507_5433 | -
MNXR4414_i: ATP:pyruvate,water phosphotransferase | H2O + pyruvate + ATP ⇌ 2 H(+) + AMP + phosphoenolpyruvate + phosphate | intracellular | 2.7.9.2 | Cal7507_1974 or Cal7507_3457 or Cal7507_4645 or Cal7507_5304 or Cal7507_5653 | -
MNXR4826_i: S-Formylglutathione hydrolase | H2O + S-formylglutathionate(1-) ⇌ H(+) + formate + glutathione | intracellular | 3.1.2.12 | Cal7507_2794 | -
MNXR55332_i: Hydrogen:Coenzyme F420 oxidoreductase | H(+) + reduced coenzyme F420 ⇌ H(+) + coenzyme gamma-F420-2(4-) + H2 | intracellular | 1.12.98.1 | Cal7507_2596 | -
MNXR36055_i: Coenzyme B:coenzyme M:methanophenazine oxidoreductase | methanophenazine + coenzyme M + Coenzyme B ⇌ CoM-S-S-CoB(4-) + dihydromethanophenazine | intracellular | 1.8.98.1 | Cal7507_5115 | -
MNXR4481_i: (R)-2-phospho-3-sulfolactate phosphohydrolase | (2R)-2-O-phosphonato-3-sulfonatolactate(4-) + H2O ⇌ (R)-3-sulfolactate + phosphate | intracellular | 3.1.3.71 | Cal7507_0500 or Cal7507_3310 | -
MNXR9048_i: 4-hydroxyphenylpyruvate:5-amino-6-(D-ribitylamino)uracil 4-hydroxybenzyltransferase | 3 H(+) + NH4(+) + 7,8-didemethyl-8-hydroxy-5-deazariboflavin + oxalate(2-) + 2 5'-deoxyadenosine + 2 L-methionine zwitterion ⇌ H(+) + 3-(4-hydroxyphenyl)pyruvate + 2 S-adenosyl-L-methionine + H2O + 5-amino-6-(D-ribitylamino)uracil | intracellular | 2.5.1.77 | Cal7507_2039 or Cal7507_3054 | -
MNXR5465_i: L-Serine:glyoxylate aminotransferase | L-serine + glyoxylate ⇌ glycine + 3-hydroxypyruvate | intracellular | 2.6.1.45 | Cal7507_0547 or Cal7507_3782 | -
MNXR2619_i: 5,10-Methylenetetrahydrofolate:glycine hydroxymethyltransferase | (6R)-5,10-methylenetetrahydrofolate + H2O + glycine ⇌ L-serine + (6S)-5,6,7,8-tetrahydrofolate | intracellular | 2.1.2.1 | Cal7507_3782 or Cal7507_4700 | -
MNXR18595_i: 5,10-methylenetetrahydromethanopterin:glycine hydroxymethyltransferase | H2O + glycine + 5,10-methylenetetrahydromethanopterin(3-) ⇌ L-serine + 5,6,7,8-tetrahydromethanopterin(3-) | intracellular | 2.1.2.-, 2.1.2.1 | Cal7507_3782 | -